One subsystem of Gut microbiome atlas model msp_1033, a genome-scale metabolic model of [Clostridium] sp. CAG:273 (metagenomic species pangenome msp_1033): 3 reactions.
The model file names no subsystems; reactions are grouped by the subsystem or pathway that their identifiers have in BiGG, VMH, KEGG or MetaCyc, so a group may be only a fragment of its pathway.

- ATP + Propionyl-CoA + H2CO3 -> ADP + Phosphate + H+ + D-methylmalonyl-CoA in the cytosol. Propanoyl-CoA:carbon-dioxide ligase (ADP-forming) (EC 6.4.1.3), no gene assigned.
- L-methylmalonyl-CoA <-> D-methylmalonyl-CoA in the cytosol. (R)-2-Methyl-3-oxopropanoyl-CoA 2-epimerase (EC 5.1.99.1), no gene assigned.
- ATP + H2CO3 + Dimethylacryloyl-CoA <-> ADP + Phosphate + H+ + 3-Methylglutaconyl-CoA in the cytosol. 3-Methylcrotonoyl-CoA:carbon-dioxide ligase (ADP-forming) (EC 6.4.1.4), no gene assigned.

Subsystem: Valine, leucine and isoleucine degradation